Folate biosynthesis in Turicibacter sanguinis 1 (metagenomic species pangenome msp_0671)
Subsystem of Gut microbiome atlas model msp_0671, a genome-scale metabolic model of Turicibacter sanguinis 1 (metagenomic species pangenome msp_0671). It holds 15 reactions.
The model file names no subsystems; reactions are grouped by the subsystem or pathway that their identifiers have in BiGG, VMH, KEGG or MetaCyc, so a group may be only a fragment of its pathway.

reaction | equation | compartment | EC | gene rule | PMID
GTP 7,8-8,9-dihydrolase | H2O + GTP -> Formamidopyrimidine nucleoside triphosphate | cytosol | 3.5.4.16 | - | -
Formamidopyrimidine nucleoside triphosphate 7,8-8,9-dihydrolase | H2O + Formamidopyrimidine nucleoside triphosphate <-> Formate + H+ + 2,5-Diaminopyrimidine nucleoside triphosphate | cytosol | 3.5.4.16 | - | -
GTP 7,8-8,9-dihydrolase | 2,5-Diaminopyrimidine nucleoside triphosphate <-> 2,5-Diamino-6-(5'-triphosphoryl-3',4'-trihydroxy-2'-oxopentyl)- amino-4-oxopyrimidine | cytosol | 3.5.4.16, 6.-.-.- | - | -
2-Amino-4-hydroxy-6-(erythro-1,2,3-trihydroxypropyl) | 2,5-Diamino-6-(5'-triphosphoryl-3',4'-trihydroxy-2'-oxopentyl)- amino-4-oxopyrimidine -> H2O + 7,8-Dihydroneopterin 3'-triphosphate | cytosol | 3.5.4.16 | - | -
2-Amino-4-hydroxy-6-(erythro-1,2,3-trihydroxypropyl) | 3 H2O + 7,8-Dihydroneopterin 3'-triphosphate -> 3 Phosphate + 3 H+ + Dihydroneopterin | cytosol | 3.1.3.1 | - | -
2-Amino-4-hydroxy-6-(D-erythro-1,2,3-trihydroxypropyl)-7,8- | Dihydroneopterin <-> Glycolaldehyde + 6-hydroxymethyl dihydropterin | cytosol | 4.1.2.25 | - | -
2-Amino-4-hydroxy-6-hydroxymethyl-7,8-dihydropteridine:4- | ABEE + 6-hydroxymethyl dihydropterin -> H2O + Dihydropteroate | cytosol | 2.5.1.15 | - | -
7,8-dihydropteroate:L-glutamate ligase (ADP-forming) | ATP + L-Glutamate + Dihydropteroate -> ADP + Phosphate + H+ + Dihydrofolate | cytosol | 6.3.2.12, 6.3.2.17 | - | -
ATP:2-amino-4-hydroxy-6-hydroxymethyl-7,8-dihydropteridine | ATP + 6-hydroxymethyl dihydropterin -> AMP + 2-Amino-4-hydroxy-6-hydroxymethyl-7-8-dihydropteridinediphosphate | cytosol | 2.7.6.3 | - | -
2-Amino-4-hydroxy-6-hydroxymethyl-7,8-dihydropteridine- | ABEE + 2-Amino-4-hydroxy-6-hydroxymethyl-7-8-dihydropteridinediphosphate -> PPi + Dihydropteroate | cytosol | 2.5.1.15 | - | -
chorismate:L-glutamine aminotransferase | L-Glutamine + Chorismate -> L-Glutamate + ADC | cytosol | 2.6.1.85 | - | -
Tetrahydrofolate:L-glutamate gamma-ligase (ADP-forming) | ATP + L-Glutamate + Tetrahydrofolate -> ADP + Phosphate + H+ + THF-L-glutamate | cytosol | 6.3.2.17 | - | -
4-amino-4-deoxychorismate pyruvate-lyase | ADC -> Pyruvate + H+ + ABEE | cytosol | 4.1.3.38 | - | -
NADH:6,7-dihydropteridine oxidoreductase | NADH + H+ + Dihydrobiopterin -> NAD + Tetrahydrobiopterin | cytosol | 1.5.1.34 | - | -
NADPH:6,7-dihydropteridine oxidoreductase | NADPH + H+ + Dihydrobiopterin -> NADP + Tetrahydrobiopterin | cytosol | 1.5.1.34 | - | -